Pseudomonas_aeruginosa_F9670_SEED_model (liaochen1988/Source_code_for_Pseudomonas_Metabolomics_Paper): Carbon fixation in photosynthetic organisms
Organism: Pseudomonas aeruginosa
5 reactions and 6 genes.
The model file names no subsystems; reactions are grouped by the subsystem or pathway that their identifiers have in BiGG, VMH, KEGG or MetaCyc, so a group may be only a fragment of its pathway.

1. ATP:D-ribulose-5-phosphate 1-phosphotransferase, EC 2.7.1.19
   ATP + D-Ribulose5-phosphate <=> ADP + H+ + D-Ribulose 1,5-bisphosphate  (cytosol_0)
   Genes: fig|287.6615.peg.3434

2. Sedoheptulose 1,7-bisphosphate D-glyceraldehyde-3-phosphate-lyase, EC 4.1.2.-, 4.1.2.13
   Sedoheptulose 1,7-bisphosphate <=> Glycerone-phosphate + D-Erythrose4-phosphate  (cytosol_0)
   Genes: fig|287.6615.peg.611

3. D Fructose 6 phosphate D glyceraldehyde 3 phosphate glycolaldehyde transferase, EC 2.2.1.1
   D-fructose-6-phosphate + Glyceraldehyde3-phosphate <=> D-Xylulose5-phosphate + D-Erythrose4-phosphate  (cytosol_0)
   Genes: fig|287.6615.peg.604

4. Sedoheptulose 1,7-bisphosphate 1-phosphohydrolase, EC 3.1.3.11, 3.1.3.37
   H2O + Sedoheptulose 1,7-bisphosphate => Phosphate + Sedoheptulose7-phosphate  (cytosol_0)
   Genes: fig|287.6615.peg.13

5. D fructose 6 phosphate D erythrose 4 phosphate lyase adding phosphate acetyl phosphate forming, EC 4.1.2.22
   Phosphate + D-fructose-6-phosphate => H2O + Acetylphosphate + D-Erythrose4-phosphate  (cytosol_0)
   Genes: fig|287.6615.peg.2546 or fig|287.6615.peg.1416

Genes: fig|287.6615.peg.3434, fig|287.6615.peg.611, fig|287.6615.peg.13, fig|287.6615.peg.2546, fig|287.6615.peg.1416, fig|287.6615.peg.604